One subsystem of SRR9206088.asm1 (Gibbons-Lab/2021_microbiome_course_data), a genome-scale metabolic model of an organism or community that the file does not name: 3 reactions and 5 genes.
The model file names no subsystems; reactions are grouped by the subsystem or pathway that their identifiers have in BiGG, VMH, KEGG or MetaCyc, so a group may be only a fragment of its pathway.

1. Dihydrofolate reductase (NAD+), EC 1.5.1.3
   7,8-Dihydrofolate + H+ + NADH => NAD+ + 5,6,7,8-Tetrahydrofolate  (cytosol)
   Genes: k141_23_121 or k141_23_122

2. Glycine cleavage complex, EC 2.1.2.10
   S Aminomethyldihydrolipoylprotein CH6NS2X + 5,6,7,8-Tetrahydrofolate => Dihydrolipolprotein H2S2X + 5,10-Methylenetetrahydrofolate + Ammonium  (cytosol)
   Genes: k141_23_196 or k141_36_226

3. FGFT_1
   N1-(5-Phospho-D-ribosyl)glycinamide + H2O + 5,10-Methenyltetrahydrofolate => N2-Formyl-N1-(5-phospho-D-ribosyl)glycinamide + 2 H+ + 5,6,7,8-Tetrahydrofolate  (cytosol)
   Genes: k141_10_16

Subsystem: One carbon pool by folate